target_model_Cluster24_nrps (kaist-sbml/gem): beta-Alanine metabolism
Organism: an organism or community that the file does not name
4 reactions and 11 genes.

reaction | equation | compartment | EC | gene rule | PMID
rxn02261 | 3-hydroxypropanoate + H+ + Coenzyme A <-> H2O + 3-hydroxypropanoyl-CoA(4-) | cytoplasm | - | SVEN_RS00970 or SVEN_RS27660 | -
3-Hydroxypropionyl-CoA hydro-lyase | H2O + acryloyl-CoA(4-) <-> 3-hydroxypropanoyl-CoA(4-) | cytoplasm | - | SVEN_RS28785 or SVEN_RS02310 or SVEN_RS27670 or SVEN_RS15340 or SVEN_RS08145 or SVEN_RS01330 or SVEN_RS00115 | -
primary-amine oxidase | H2O + propane-1,3-diamine + O2 <-> Ammonium + 3-ammoniopropanal + Hydrogen peroxide | cytoplasm | - | SVEN_RS29280 | -
3-aminopropanal:NAD+ oxidoreductase | Nicotinamide adenine dinucleotide + 3-ammoniopropanal + H2O <-> beta-Alanine + Nicotinamide adenine dinucleotide - reduced + 2 H+ | cytoplasm | - | SVEN_RS17835 | -